Transport, extracellular in Clostridium clostridioforme 90A1 (part 1 of 4)
Subsystem of AGORA2 Clostridium clostridioforme 90A1, a genome-scale metabolic model of Clostridium clostridioforme 90A1, version 2.01. It holds 487 reactions and 313 genes.

reaction | equation | compartment | EC | gene rule | PMID
Glucuronate transport in via proton symport (in),1-hydroxy S-ibuprofen-glucuronide | 1-hydroxy S-ibuprofen-glucuronide [extracellular space] + H+ [extracellular space] => 1-hydroxy S-ibuprofen-glucuronide [cytosol] + H+ [cytosol] | several | - | - | -
beta-glucuronidase reaction product export,1-hydroxy S-ibuprofen | 1-hydroxy S-ibuprofen [cytosol] => 1-hydroxy S-ibuprofen [extracellular space] | several | - | - | -
Glucuronate transport in via proton symport 1-OH-midazolam-glucuronide | 1-OH-midazolam-glucuronide [extracellular space] + H+ [extracellular space] => 1-OH-midazolam-glucuronide [cytosol] + H+ [cytosol] | several | - | - | -
beta-glucuronidase reaction product export 1-OH-midazolam | 1-OH-midazolam [cytosol] => 1-OH-midazolam [extracellular space] | several | - | - | -
Glucuronate transport in via proton symport 2-hydroxy-atorvastatin-acyl-glucuronide | 2-hydroxy-atorvastatin-acyl-glucuronide [extracellular space] + H+ [extracellular space] => 2-hydroxy-atorvastatin-acyl-glucuronide [cytosol] + H+ [cytosol] | several | - | - | -
beta-glucuronidase reaction product export 2-hydroxy-atorvastatin-acid / ortho-hydroxy-atorvastatin acid | 2-hydroxy-atorvastatin-acid / ortho-hydroxy-atorvastatin acid [cytosol] => 2-hydroxy-atorvastatin-acid / ortho-hydroxy-atorvastatin acid [extracellular space] | several | - | - | -
Glucuronate transport in via proton symport 2-hydroxy-atorvastatin-lactone-glucuronide | 2-hydroxy-atorvastatin-lactone-glucuronide [extracellular space] + H+ [extracellular space] => 2-hydroxy-atorvastatin-lactone-glucuronide [cytosol] + H+ [cytosol] | several | - | - | -
beta-glucuronidase reaction product export 2-hydroxy-atorvastatin-lactone / ortho-hydroxy-atorvastatin lactone | 2-hydroxy-atorvastatin-lactone / ortho-hydroxy-atorvastatin lactone [cytosol] => 2-hydroxy-atorvastatin-lactone / ortho-hydroxy-atorvastatin lactone [extracellular space] | several | - | - | -
Glucuronate transport in via proton symport (in),2-hydroxy S-ibuprofen-glucuronide | 2-hydroxy S-ibuprofen-glucuronide [extracellular space] + H+ [extracellular space] => 2-hydroxy S-ibuprofen-glucuronide [cytosol] + H+ [cytosol] | several | - | - | -
beta-glucuronidase reaction product export,2-hydroxy-S-ibuprofen | 2-hydroxy-S-ibuprofen [cytosol] => 2-hydroxy-S-ibuprofen [extracellular space] | several | - | - | -
Glucuronate transport in via proton symport 2-Hydroxy Carbamazepine Glucuronide | 2-Hydroxy Carbamazepine Glucuronide [extracellular space] + H+ [extracellular space] => 2-Hydroxy Carbamazepine Glucuronide [cytosol] + H+ [cytosol] | several | - | - | -
beta-glucuronidase reaction product export 2-Hydroxycarbamazepine | 2-Hydroxycarbamazepine [cytosol] => 2-Hydroxycarbamazepine [extracellular space] | several | - | - | -
Glucuronate transport in via proton symport 2-Hydroxymetronidazole Glucuronide | 2-Hydroxymetronidazole Glucuronide [extracellular space] + H+ [extracellular space] => 2-Hydroxymetronidazole Glucuronide [cytosol] + H+ [cytosol] | several | - | - | -
beta-glucuronidase reaction product export 2-Hydroxymetronidazole | 2-Hydroxymetronidazole [cytosol] => 2-Hydroxymetronidazole [extracellular space] | several | - | - | -
Glucuronate transport in via proton symport (in),3-hydroxy S-ibuprofen-glucuronide | 3-hydroxy S-ibuprofen-glucuronide [extracellular space] + H+ [extracellular space] => 3-hydroxy S-ibuprofen-glucuronide [cytosol] + H+ [cytosol] | several | - | - | -
beta-glucuronidase reaction product export,3-hydroxy S-ibuprofen | 3-hydroxy S-ibuprofen [cytosol] => 3-hydroxy S-ibuprofen [extracellular space] | several | - | - | -
beta-glucuronidase reaction product export 3-methoxy-acetaminophen | 3-methoxy-acetaminophen [cytosol] => 3-methoxy-acetaminophen [extracellular space] | several | - | - | -
Glucuronate transport in via proton symport 3-Hydroxy Carbamazepine Glucuronide | 3-Hydroxy Carbamazepine Glucuronide [extracellular space] + H+ [extracellular space] => 3-Hydroxy Carbamazepine Glucuronide [cytosol] + H+ [cytosol] | several | - | - | -
beta-glucuronidase reaction product export 3-Hydroxycarbamazepine | 3-Hydroxycarbamazepine [cytosol] => 3-Hydroxycarbamazepine [extracellular space] | several | - | - | -
Glucuronate transport in via proton symport 3-Hydroxydesloratadine Glucuronide | 3-Hydroxydesloratadine Glucuronide [extracellular space] + H+ [extracellular space] => 3-Hydroxydesloratadine Glucuronide [cytosol] + H+ [cytosol] | several | - | - | -
beta-glucuronidase reaction product export 3-Hydroxydesloratadine | 3-Hydroxydesloratadine [cytosol] => 3-Hydroxydesloratadine [extracellular space] | several | - | - | -
Glucuronate transport in via proton symport 3-Hydroxy N-Desethylamiodarone Glucuronide (3-Hydroxy_MDEA_Glc) (M15) | 3-Hydroxy N-Desethylamiodarone Glucuronide (3-Hydroxy_MDEA_Glc) (M15) [extracellular space] + H+ [extracellular space] => 3-Hydroxy N-Desethylamiodarone Glucuronide (3-Hydroxy_MDEA_Glc) (M15) [cytosol] + H+ [cytosol] | several | - | - | -
beta-glucuronidase reaction product export 3-Hydroxy N-Desethylamiodarone (3-Hydroxy_MDEA) (M8) | 3-Hydroxy N-Desethylamiodarone (3-Hydroxy_MDEA) (M8) [cytosol] => 3-Hydroxy N-Desethylamiodarone (3-Hydroxy_MDEA) (M8) [extracellular space] | several | - | - | -
Glucuronate transport in via proton symport 3-Hydroxymorphinan O-Glucuronide | 3-Hydroxymorphinan O-Glucuronide [extracellular space] + H+ [extracellular space] => 3-Hydroxymorphinan O-Glucuronide [cytosol] + H+ [cytosol] | several | - | - | -
beta-glucuronidase reaction product export 3-Hydroxymorphinan | 3-Hydroxymorphinan [cytosol] => 3-Hydroxymorphinan [extracellular space] | several | - | - | -
Glucuronate transport in via proton symport 4-Dehydroxytempol 1-O-Glucuronide | 4-Dehydroxytempol 1-O-Glucuronide [extracellular space] + H+ [extracellular space] => 4-Dehydroxytempol 1-O-Glucuronide [cytosol] + H+ [cytosol] | several | - | - | -
beta-glucuronidase reaction product export 4-Dehydroxytempol | 4-Dehydroxytempol [cytosol] => 4-Dehydroxytempol [extracellular space] | several | - | - | -
Glucuronate transport in via proton symport 4-OH-midazolam-glucuronide | 4-OH-midazolam-glucuronide [extracellular space] + H+ [extracellular space] => 4-OH-midazolam-glucuronide [cytosol] + H+ [cytosol] | several | - | - | -
beta-glucuronidase reaction product export 4-OH-midazolam | 4-OH-midazolam [cytosol] => 4-OH-midazolam [extracellular space] | several | - | - | -
Glucuronate transport in via proton symport 4-Hydroxydiclofenac Glucuronide | 4-Hydroxydiclofenac Glucuronide [extracellular space] + H+ [extracellular space] => 4-Hydroxydiclofenac Glucuronide [cytosol] + H+ [cytosol] | several | - | - | -
beta-glucuronidase reaction product export 4-Hydroxydiclofenac | 4-Hydroxydiclofenac [cytosol] => 4-Hydroxydiclofenac [extracellular space] | several | - | - | -
Glucuronate transport in via proton symport 4-Hydroxybenzyl Ketoprofen Glucuronide | 4-Hydroxybenzyl Ketoprofen Glucuronide [extracellular space] + H+ [extracellular space] => 4-Hydroxybenzyl Ketoprofen Glucuronide [cytosol] + H+ [cytosol] | several | - | - | -
beta-glucuronidase reaction product export 4-Hydroxybenzyl Ketoprofen | 4-Hydroxybenzyl Ketoprofen [cytosol] => 4-Hydroxybenzyl Ketoprofen [extracellular space] | several | - | - | -
Glucuronate transport in via proton symport 4-Hydroxy Levamisole Glucuronide | 4-Hydroxy Levamisole Glucuronide [extracellular space] + H+ [extracellular space] => 4-Hydroxy Levamisole Glucuronide [cytosol] + H+ [cytosol] | several | - | - | -
beta-glucuronidase reaction product export 4-Hydroxy Levamisole (M1) | 4-Hydroxy Levamisole (M1) [cytosol] => 4-Hydroxy Levamisole (M1) [extracellular space] | several | - | - | -
Glucuronate transport in via proton symport 4-Hydroxymethamphetamine Glucuronide | 4-Hydroxymethamphetamine Glucuronide [extracellular space] + H+ [extracellular space] => 4-Hydroxymethamphetamine Glucuronide [cytosol] + H+ [cytosol] | several | - | - | -
beta-glucuronidase reaction product export 4-Hydroxymethamphetamine | 4-Hydroxymethamphetamine [cytosol] => 4-Hydroxymethamphetamine [extracellular space] | several | - | - | -
Glucuronate transport in via proton symport 4-Hydroxypropranolol Glucuronide | 4-Hydroxypropranolol Glucuronide [extracellular space] + H+ [extracellular space] => 4-Hydroxypropranolol Glucuronide [cytosol] + H+ [cytosol] | several | - | - | -
beta-glucuronidase reaction product export 4-Hydroxypropanolol | 4-Hydroxypropanolol [cytosol] => 4-Hydroxypropanolol [extracellular space] | several | - | - | -
Glucuronate transport in via proton symport 4-Hydroxy Triazolam Glucuronide | 4-Hydroxy Triazolam Glucuronide [extracellular space] + H+ [extracellular space] => 4-Hydroxy Triazolam Glucuronide [cytosol] + H+ [cytosol] | several | - | - | -
beta-glucuronidase reaction product export 4-Hydroxytriazolam | 4-Hydroxytriazolam [cytosol] => 4-Hydroxytriazolam [extracellular space] | several | - | - | -
Glucuronate transport in via proton symport 4-Hydroxyvoriconazole Glucuronide | 4-Hydroxyvoriconazole Glucuronide [extracellular space] + H+ [extracellular space] => 4-Hydroxyvoriconazole Glucuronide [cytosol] + H+ [cytosol] | several | - | - | -
beta-glucuronidase reaction product export 4-Hydroxyvoriconazole | 4-Hydroxyvoriconazole [cytosol] => 4-Hydroxyvoriconazole [extracellular space] | several | - | - | -
Glucuronate transport in via proton symport 5-hydroxy-fluvastatin-glucuronide | 5-hydroxy-fluvastatin-glucuronide [extracellular space] + H+ [extracellular space] => 5-hydroxy-fluvastatin-glucuronide [cytosol] + H+ [cytosol] | several | - | - | -
beta-glucuronidase reaction product export 5-hydroxy-fluvastatin | 5-hydroxy-fluvastatin [cytosol] => 5-hydroxy-fluvastatin [extracellular space] | several | - | - | -
Glucuronate transport in via proton symport 5-Hydroxy-Sulfapyridine-O-Glucuronide | 5-Hydroxy-Sulfapyridine-O-Glucuronide [extracellular space] + H+ [extracellular space] => 5-Hydroxy-Sulfapyridine-O-Glucuronide [cytosol] + H+ [cytosol] | several | - | - | -
beta-glucuronidase reaction product export 5-Hydroxy-Sulfapyridine | 5-Hydroxy-Sulfapyridine [cytosol] => 5-Hydroxy-Sulfapyridine [extracellular space] | several | - | - | -
Glucuronate transport in via proton symport 6-beta-OH-gliclazide-glucuronide | 6-beta-OH-gliclazide-glucuronide [extracellular space] + H+ [extracellular space] => 6-beta-OH-gliclazide-glucuronide [cytosol] + H+ [cytosol] | several | - | - | -
beta-glucuronidase reaction product export 6-beta-OH-gliclazide | 6-beta-OH-gliclazide [cytosol] => 6-beta-OH-gliclazide [extracellular space] | several | - | - | -
Glucuronate transport in via proton symport 6-hydroxy-fluvastatin-glucuronide | 6-hydroxy-fluvastatin-glucuronide [extracellular space] + H+ [extracellular space] => 6-hydroxy-fluvastatin-glucuronide [cytosol] + H+ [cytosol] | several | - | - | -
beta-glucuronidase reaction product export 6-hydroxy-fluvastatin | 6-hydroxy-fluvastatin [cytosol] => 6-hydroxy-fluvastatin [extracellular space] | several | - | - | -
Glucuronate transport in via proton symport (in),7-beta-OH-gliclazide-glucuronide | 7-beta-OH-gliclazide-glucuronide [extracellular space] + H+ [extracellular space] => 7-beta-OH-gliclazide-glucuronide [cytosol] + H+ [cytosol] | several | - | - | -
beta-glucuronidase reaction product export,7-beta-OH-gliclazide | 7-beta-OH-gliclazide [cytosol] => 7-beta-OH-gliclazide [extracellular space] | several | - | - | -
Glucuronate transport in via proton symport 7-hydroxy-Efavirenz Glucuronide | 7-hydroxy-Efavirenz Glucuronide [extracellular space] + H+ [extracellular space] => 7-hydroxy-Efavirenz Glucuronide [cytosol] + H+ [cytosol] | several | - | - | -
beta-glucuronidase reaction product export 7-hydroxy-Efavirenz | 7-hydroxy-Efavirenz [cytosol] => 7-hydroxy-Efavirenz [extracellular space] | several | - | - | -
Glucuronate transport in via proton symport 8 14-Dihydroxyefavirenz Glucuronide | 8,14-Dihydroxyefavirenz Glucuronide [extracellular space] + H+ [extracellular space] => 8,14-Dihydroxyefavirenz Glucuronide [cytosol] + H+ [cytosol] | several | - | - | -
beta-glucuronidase reaction product export 8 14-Dihydroxyefavirenz | 8,14-Dihydroxyefavirenz [cytosol] => 8,14-Dihydroxyefavirenz [extracellular space] | several | - | - | -
Glucuronate transport in via proton symport 8-hydroxy-Efavirenz Glucuronide | 8-hydroxy-Efavirenz Glucuronide [extracellular space] + H+ [extracellular space] => 8-hydroxy-Efavirenz Glucuronide [cytosol] + H+ [cytosol] | several | - | - | -
beta-glucuronidase reaction product export 8-hydroxy-Efavirenz | 8-hydroxy-Efavirenz [cytosol] => 8-hydroxy-Efavirenz [extracellular space] | several | - | - | -
Acetaldehyde Reversible Transport | Acetaldehyde [extracellular space] <=> Acetaldehyde [cytosol] | several | - | - | -
N-Acetyl-D-glucosamine transport via PEP:Pyr PTS | N-acetyl-D-glucosamine [extracellular space] + Phosphoenolpyruvate [cytosol] => N-acetyl-D-glucosamine 6-phosphate(2-) [cytosol] + Pyruvate [cytosol] | several | 2.7.1.69 | HMPREF1087_RS03450 and unknown gene and HMPREF1087_RS03425 and HMPREF1087_RS03425 | -
Glucuronate transport in via proton symport Acetaminophen glucuronide | Acetaminophen glucuronide [extracellular space] + H+ [extracellular space] => Acetaminophen glucuronide [cytosol] + H+ [cytosol] | several | - | - | -
Glucuronate transport in via proton symport Acetaminophen Glucuronide | Acetaminophen Glucuronide [extracellular space] + H+ [extracellular space] => Acetaminophen Glucuronide [cytosol] + H+ [cytosol] | several | - | - | -
beta-glucuronidase reaction product export Acetaminophen | acetaminophen/ paracetamol [cytosol] => acetaminophen/ paracetamol [extracellular space] | several | - | - | -
Glucuronate transport in via proton symport Acetyl 4-Aminobenzoylglycine Glucuronide | Acetyl 4-Aminobenzoylglycine Glucuronide [extracellular space] + H+ [extracellular space] => Acetyl 4-Aminobenzoylglycine Glucuronide [cytosol] + H+ [cytosol] | several | - | - | -
beta-glucuronidase reaction product export Acetyl 4-Aminobenzoylglycine | Acetyl 4-Aminobenzoylglycine [cytosol] => Acetyl 4-Aminobenzoylglycine [extracellular space] | several | - | - | -
acetate transporter | Acetate [extracellular space] <=> Acetate [cytosol] | several | - | - | -
Adenosylcobalamin transport via ABC system | Adenosylcobalamin [extracellular space] + ATP [cytosol] + H2O [cytosol] => Adenosylcobalamin [cytosol] + ADP [cytosol] + H+ [cytosol] + phosphate [cytosol] | several | - | 999403.4.5237_55.peg or 999403.4.5653_55.peg or 999403.4.5654_56.peg or 999403.4.5655_54.peg | -
L-alanyl-L-aspartate transport via ABC system | L-alanyl-L-aspartate [extracellular space] + ATP [cytosol] + H2O [cytosol] => ADP [cytosol] + L-alanyl-L-aspartate [cytosol] + H+ [cytosol] + phosphate [cytosol] | several | - | (HMPREF1087_RS17355 or HMPREF1087_RS23245 or HMPREF1087_RS16015 or HMPREF1087_RS17030 or HMPREF1087_RS14275 or HMPREF1087_RS16105 or HMPREF1087_RS14335) or (HMPREF1087_RS14345 or HMPREF1087_RS23235 or HMPREF1087_RS16095) or (HMPREF1087_RS23310 or HMPREF1087_RS16110 or HMPREF1087_RS16020 or HMPREF1087_RS14340 or HMPREF1087_RS17360 or HMPREF1087_RS14280 or HMPREF1087_RS23240 or HMPREF1087_RS17035) or (HMPREF1087_RS14295 or HMPREF1087_RS18645) or (HMPREF1087_RS16115 or HMPREF1087_RS23225 or HMPREF1087_RS16010 or HMPREF1087_RS23295 or HMPREF1087_RS14330 or HMPREF1087_RS17025 or HMPREF1087_RS01440 or HMPREF1087_RS21070 or HMPREF1087_RS17375) | -
L-alanyl-L-glutamine transport via ABC system | L-alanyl-L-glutamine [extracellular space] + ATP [cytosol] + H2O [cytosol] => ADP [cytosol] + L-alanyl-L-glutamine [cytosol] + H+ [cytosol] + phosphate [cytosol] | several | - | (HMPREF1087_RS16105 or HMPREF1087_RS14335 or HMPREF1087_RS14275 or HMPREF1087_RS17030 or HMPREF1087_RS16015 or HMPREF1087_RS23245 or HMPREF1087_RS17355) or (HMPREF1087_RS23235 or HMPREF1087_RS16095 or HMPREF1087_RS14345) or (HMPREF1087_RS17035 or HMPREF1087_RS23240 or HMPREF1087_RS17360 or HMPREF1087_RS14280 or HMPREF1087_RS16020 or HMPREF1087_RS14340 or HMPREF1087_RS16110 or HMPREF1087_RS23310) or (HMPREF1087_RS18645 or HMPREF1087_RS14295) or (HMPREF1087_RS17025 or HMPREF1087_RS14330 or HMPREF1087_RS16010 or HMPREF1087_RS23295 or HMPREF1087_RS16115 or HMPREF1087_RS23225 or HMPREF1087_RS17375 or HMPREF1087_RS21070 or HMPREF1087_RS01440) | -
L-alanyl-L-glutamate transport via ABC system | L-alanyl-L-glutamate [extracellular space] + ATP [cytosol] + H2O [cytosol] => ADP [cytosol] + L-alanyl-L-glutamate [cytosol] + H+ [cytosol] + phosphate [cytosol] | several | - | (HMPREF1087_RS14275 or HMPREF1087_RS16105 or HMPREF1087_RS14335 or HMPREF1087_RS16015 or HMPREF1087_RS17030 or HMPREF1087_RS23245 or HMPREF1087_RS17355) or (HMPREF1087_RS16095 or HMPREF1087_RS23235 or HMPREF1087_RS14345) or (HMPREF1087_RS17360 or HMPREF1087_RS14280 or HMPREF1087_RS23240 or HMPREF1087_RS17035 or HMPREF1087_RS16110 or HMPREF1087_RS23310 or HMPREF1087_RS16020 or HMPREF1087_RS14340) or (HMPREF1087_RS18645 or HMPREF1087_RS14295) or (HMPREF1087_RS17375 or HMPREF1087_RS21070 or HMPREF1087_RS01440 or HMPREF1087_RS17025 or HMPREF1087_RS14330 or HMPREF1087_RS16010 or HMPREF1087_RS23295 or HMPREF1087_RS16115 or HMPREF1087_RS23225) | -
L-alanylglycine transport via ABC system | L-alanylglycine [extracellular space] + ATP [cytosol] + H2O [cytosol] => ADP [cytosol] + L-alanylglycine [cytosol] + H+ [cytosol] + phosphate [cytosol] | several | - | (HMPREF1087_RS14275 or HMPREF1087_RS14335 or HMPREF1087_RS16105 or HMPREF1087_RS17355 or HMPREF1087_RS23245 or HMPREF1087_RS16015 or HMPREF1087_RS17030) or (HMPREF1087_RS14345 or HMPREF1087_RS16095 or HMPREF1087_RS23235) or (HMPREF1087_RS16110 or HMPREF1087_RS23310 or HMPREF1087_RS14340 or HMPREF1087_RS16020 or HMPREF1087_RS17360 or HMPREF1087_RS23240 or HMPREF1087_RS14280 or HMPREF1087_RS17035) or (HMPREF1087_RS18645 or HMPREF1087_RS14295) or (HMPREF1087_RS21070 or HMPREF1087_RS17375 or HMPREF1087_RS01440 or HMPREF1087_RS14330 or HMPREF1087_RS17025 or HMPREF1087_RS16115 or HMPREF1087_RS23225 or HMPREF1087_RS16010 or HMPREF1087_RS23295) | -
L-alanyl-L-histidine transport via ABC system | L-alanyl-L-histidine [extracellular space] + ATP [cytosol] + H2O [cytosol] => ADP [cytosol] + L-alanyl-L-histidine [cytosol] + H+ [cytosol] + phosphate [cytosol] | several | - | (HMPREF1087_RS14275 or HMPREF1087_RS14335 or HMPREF1087_RS16105 or HMPREF1087_RS17030 or HMPREF1087_RS16015 or HMPREF1087_RS17355 or HMPREF1087_RS23245) or (HMPREF1087_RS14345 or HMPREF1087_RS16095 or HMPREF1087_RS23235) or (HMPREF1087_RS14340 or HMPREF1087_RS16020 or HMPREF1087_RS16110 or HMPREF1087_RS23310 or HMPREF1087_RS17035 or HMPREF1087_RS14280 or HMPREF1087_RS17360 or HMPREF1087_RS23240) or (HMPREF1087_RS18645 or HMPREF1087_RS14295) or (HMPREF1087_RS01440 or HMPREF1087_RS21070 or HMPREF1087_RS17375 or HMPREF1087_RS16115 or HMPREF1087_RS23225 or HMPREF1087_RS16010 or HMPREF1087_RS23295 or HMPREF1087_RS14330 or HMPREF1087_RS17025) | -
L-alanyl-L-leucine transport via ABC system | L-alanyl-L-leucine [extracellular space] + ATP [cytosol] + H2O [cytosol] => ADP [cytosol] + L-alanyl-L-leucine [cytosol] + H+ [cytosol] + phosphate [cytosol] | several | - | (HMPREF1087_RS14275 or HMPREF1087_RS16105 or HMPREF1087_RS14335 or HMPREF1087_RS17030 or HMPREF1087_RS16015 or HMPREF1087_RS17355 or HMPREF1087_RS23245) or (HMPREF1087_RS23235 or HMPREF1087_RS16095 or HMPREF1087_RS14345) or (HMPREF1087_RS14280 or HMPREF1087_RS17360 or HMPREF1087_RS23240 or HMPREF1087_RS17035 or HMPREF1087_RS16110 or HMPREF1087_RS23310 or HMPREF1087_RS14340 or HMPREF1087_RS16020) or (HMPREF1087_RS14295 or HMPREF1087_RS18645) or (HMPREF1087_RS21070 or HMPREF1087_RS17375 or HMPREF1087_RS01440 or HMPREF1087_RS14330 or HMPREF1087_RS17025 or HMPREF1087_RS23225 or HMPREF1087_RS16115 or HMPREF1087_RS23295 or HMPREF1087_RS16010) | -
L-alanyl-L-threonine transport via ABC system | L-alanyl-L-threonine [extracellular space] + ATP [cytosol] + H2O [cytosol] => ADP [cytosol] + L-alanyl-L-threonine [cytosol] + H+ [cytosol] + phosphate [cytosol] | several | - | (HMPREF1087_RS14335 or HMPREF1087_RS16105 or HMPREF1087_RS14275 or HMPREF1087_RS23245 or HMPREF1087_RS17355 or HMPREF1087_RS16015 or HMPREF1087_RS17030) or (HMPREF1087_RS16095 or HMPREF1087_RS23235 or HMPREF1087_RS14345) or (HMPREF1087_RS17035 or HMPREF1087_RS17360 or HMPREF1087_RS23240 or HMPREF1087_RS14280 or HMPREF1087_RS14340 or HMPREF1087_RS16020 or HMPREF1087_RS23310 or HMPREF1087_RS16110) or (HMPREF1087_RS18645 or HMPREF1087_RS14295) or (HMPREF1087_RS21070 or HMPREF1087_RS17375 or HMPREF1087_RS01440 or HMPREF1087_RS14330 or HMPREF1087_RS17025 or HMPREF1087_RS23225 or HMPREF1087_RS16115 or HMPREF1087_RS23295 or HMPREF1087_RS16010) | -
Allatoin transport in via proton symport | Allantoin [extracellular space] + H+ [extracellular space] <=> Allantoin [cytosol] + H+ [cytosol] | several | - | HMPREF1087_RS17600 | -
Glucuronate transport in via proton symport 4-Hydroxyalprazolam Glucuronide | 4-Hydroxyalprazolam Glucuronide [extracellular space] + H+ [extracellular space] => 4-Hydroxyalprazolam Glucuronide [cytosol] + H+ [cytosol] | several | - | - | -
beta-glucuronidase reaction product export 4-Hydroxyalprazolam | 4-Hydroxyalprazolam [cytosol] => 4-Hydroxyalprazolam [extracellular space] | several | - | - | -
Glucuronate transport in via proton symport Alpha-Hydroxyalprazolam Glucuronide | Alpha-Hydroxyalprazolam Glucuronide [extracellular space] + H+ [extracellular space] => Alpha-Hydroxyalprazolam Glucuronide [cytosol] + H+ [cytosol] | several | - | - | -
beta-glucuronidase reaction product export Alpha-Hydroxyalprazolam | Alpha-Hydroxyalprazolam [cytosol] => Alpha-Hydroxyalprazolam [extracellular space] | several | - | - | -
Glucuronate transport in via proton symport Desmethylalfentanil Glucuronide (AM14 Glucuronide) | Desmethylalfentanil Glucuronide (AM14 Glucuronide) [extracellular space] + H+ [extracellular space] => Desmethylalfentanil Glucuronide (AM14 Glucuronide) [cytosol] + H+ [cytosol] | several | - | - | -
beta-glucuronidase reaction product export Desmethylalfentanil (AM14) | Desmethylalfentanil (AM14) [cytosol] => Desmethylalfentanil (AM14) [extracellular space] | several | - | - | -
beta-glucuronidase reaction product export AM1c (cyclosporine) | AM1c (cyclosporine) [cytosol] => AM1c (cyclosporine) [extracellular space] | several | - | - | -
Glucuronate transport in via proton symport AM1c-glucuronide (cyclosporine) | AM1c-glucuronide (cyclosporine) [extracellular space] + H+ [extracellular space] => AM1c-glucuronide (cyclosporine) [cytosol] + H+ [cytosol] | several | - | - | -
Glucuronate transport in via proton symport N-(4-Hydroxyphenyl)Propanamide Glucuronide (AM5 Glucuronide) | N-(4-Hydroxyphenyl)Propanamide Glucuronide (AM5 Glucuronide) [extracellular space] + H+ [extracellular space] => N-(4-Hydroxyphenyl)Propanamide Glucuronide (AM5 Glucuronide) [cytosol] + H+ [cytosol] | several | - | - | -
beta-glucuronidase reaction product export N-(4-Hydroxyphenyl)Propanamide (AM5) | N-(4-Hydroxyphenyl)Propanamide (AM5) [cytosol] => N-(4-Hydroxyphenyl)Propanamide (AM5) [extracellular space] | several | - | - | -
Glucuronate transport in via proton symport Desmethylnoralfentanil Glucuronide (AM6 Glucuronide) | Desmethylnoralfentanil Glucuronide (AM6 Glucuronide) [extracellular space] + H+ [extracellular space] => Desmethylnoralfentanil Glucuronide (AM6 Glucuronide) [cytosol] + H+ [cytosol] | several | - | - | -
beta-glucuronidase reaction product export Desmethylnoralfentanil (AM6) | Desmethylnoralfentanil (AM6) [cytosol] => Desmethylnoralfentanil (AM6) [extracellular space] | several | - | - | -
Glucuronate transport in via proton symport Carboxylamiodarone Glucuronide (M19) | Carboxylamiodarone Glucuronide (M19) [extracellular space] + H+ [extracellular space] => Carboxylamiodarone Glucuronide (M19) [cytosol] + H+ [cytosol] | several | - | - | -
beta-glucuronidase reaction product export Carboxylamiodarone (M12) | Carboxylamiodarone (M12) [cytosol] => Carboxylamiodarone (M12) [extracellular space] | several | - | - | -
Glucuronate transport in via proton symport Amiodarone Glucuronide (M16) | Amiodarone Glucuronide (M16) [extracellular space] + H+ [extracellular space] => Amiodarone Glucuronide (M16) [cytosol] + H+ [cytosol] | several | - | - | -
beta-glucuronidase reaction product export Amiodarone | Amiodarone [cytosol] => Amiodarone [extracellular space] | several | - | - | -
Glucuronate transport in via proton symport Amantadine M6 Glucuronide | Amantadine M6 Glucuronide [extracellular space] + H+ [extracellular space] => Amantadine M6 Glucuronide [cytosol] + H+ [cytosol] | several | - | - | -
beta-glucuronidase reaction product export Oxidation Product Of M3 M6 | Oxidation Product Of M3 M6 [cytosol] => Oxidation Product Of M3 M6 [extracellular space] | several | - | - | -
Glucuronate transport in via proton symport 4-Aminobenzoylglycine Glucuronide | 4-Aminobenzoylglycine Glucuronide [extracellular space] + H+ [extracellular space] => 4-Aminobenzoylglycine Glucuronide [cytosol] + H+ [cytosol] | several | - | - | -
beta-glucuronidase reaction product export 4-Aminobenzoylglycine | 4-Aminobenzoylglycine [cytosol] => 4-Aminobenzoylglycine [extracellular space] | several | - | - | -
arbutin transport via PEP:Pyr PTS | Arbutin [extracellular space] + Phosphoenolpyruvate [cytosol] => Arbutin 6-phosphate [cytosol] + Pyruvate [cytosol] | several | - | (HMPREF1087_RS09470 or HMPREF1087_RS03435 or HMPREF1087_RS02680 or HMPREF1087_RS11040) and unknown gene and HMPREF1087_RS03450 and (HMPREF1087_RS03435 or HMPREF1087_RS09470 or HMPREF1087_RS11040 or HMPREF1087_RS02680) and (HMPREF1087_RS03435 or HMPREF1087_RS09470 or HMPREF1087_RS11040 or HMPREF1087_RS02680) | -
L-arabinose transport via ABC system | L-arabinose [extracellular space] + ATP [cytosol] + H2O [cytosol] => ADP [cytosol] + L-arabinose [cytosol] + H+ [cytosol] + phosphate [cytosol] | several | 3.6.3.17 | (HMPREF1087_RS13735 and HMPREF1087_RS07565 and (HMPREF1087_RS15225 or HMPREF1087_RS07570 or HMPREF1087_RS14655 or HMPREF1087_RS13730)) or (HMPREF1087_RS25570 or HMPREF1087_RS16800) or (HMPREF1087_RS08940 or HMPREF1087_RS18010) or (HMPREF1087_RS08935 or HMPREF1087_RS18005) or (HMPREF1087_RS08930 or HMPREF1087_RS18000) | -
arsenobetaine transport in via proton symport | Arsenobetaine [extracellular space] + H+ [extracellular space] <=> Arsenobetaine [cytosol] + H+ [cytosol] | several | - | HMPREF1087_RS15475 or HMPREF1087_RS20080 | -
beta-glucuronidase reaction product export atorvastatin-acid | atorvastatin-acid [cytosol] => atorvastatin-acid [extracellular space] | several | - | - | -
Glucuronate transport in via proton symport atorvastatin-acyl-glucuronide / G2 | atorvastatin-acyl-glucuronide / G2 [extracellular space] + H+ [extracellular space] => atorvastatin-acyl-glucuronide / G2 [cytosol] + H+ [cytosol] | several | - | - | -
Glucuronate transport in via proton symport atorvastatin-ether-glucuronide -G1 | atorvastatin-ether-glucuronide -G1 [extracellular space] + H+ [extracellular space] => atorvastatin-ether-glucuronide -G1 [cytosol] + H+ [cytosol] | several | - | - | -
Glucuronate transport in via proton symport atorvastatin-lactone-ether-glucuronide / G3 | atorvastatin-lactone-ether-glucuronide / G3 [extracellular space] + H+ [extracellular space] => atorvastatin-lactone-ether-glucuronide / G3 [cytosol] + H+ [cytosol] | several | - | - | -
beta-glucuronidase reaction product export atorvastatin-lactone | atorvastatin-lactone [cytosol] => atorvastatin-lactone [extracellular space] | several | - | - | -
Glucuronate transport in via proton symport Bis-(P-Hydroxy-Phenyl)-Pyridyl-2-Methane Glucuronide | Bis-(P-Hydroxy-Phenyl)-Pyridyl-2-Methane Glucuronide [extracellular space] + H+ [extracellular space] => Bis-(P-Hydroxy-Phenyl)-Pyridyl-2-Methane Glucuronide [cytosol] + H+ [cytosol] | several | - | - | -
beta-glucuronidase reaction product export (Bis-(P-Hydroxyphenyl)-Pyridyl-2-Methane | (Bis-(P-Hydroxyphenyl)-Pyridyl-2-Methane [cytosol] => (Bis-(P-Hydroxyphenyl)-Pyridyl-2-Methane [extracellular space] | several | - | - | -
beta-glucuronidase reaction product export BILR 355 | BILR 355 [cytosol] => BILR 355 [extracellular space] | several | - | - | -
Glucuronate transport in via proton symport BILR M10 | BILR M10 [extracellular space] + H+ [extracellular space] => BILR M10 [cytosol] + H+ [cytosol] | several | - | - | -
Glucuronate transport in via proton symport BILR M12 | BILR M12 [extracellular space] + H+ [extracellular space] => BILR M12 [cytosol] + H+ [cytosol] | several | - | - | -
beta-glucuronidase reaction product export BILR M14 | BILR M14 [cytosol] => BILR M14 [extracellular space] | several | - | - | -
Glucuronate transport in via proton symport BILR M15 | BILR M15 [extracellular space] + H+ [extracellular space] => BILR M15 [cytosol] + H+ [cytosol] | several | - | - | -
Glucuronate transport in via proton symport BILR M16 | BILR M16 [extracellular space] + H+ [extracellular space] => BILR M16 [cytosol] + H+ [cytosol] | several | - | - | -
beta-glucuronidase reaction product export BILR M7 | BILR M7 [cytosol] => BILR M7 [extracellular space] | several | - | - | -
Glucuronate transport in via proton symport Bosentan Glucuronide | Bosentan Glucuronide [extracellular space] + H+ [extracellular space] => Bosentan Glucuronide [cytosol] + H+ [cytosol] | several | - | - | -
beta-glucuronidase reaction product export Bosentan | Bosentan [cytosol] => Bosentan [extracellular space] | several | - | - | -
Biotin transport via ABC system | ATP [cytosol] + Biotin [extracellular space] + H2O [cytosol] => ADP [cytosol] + Biotin [cytosol] + H+ [cytosol] + phosphate [cytosol] | several | - | 999403.4.232_16.peg or 999403.4.5745_16.peg | -
butanesulfonate transport via ABC system | ATP [cytosol] + butanesulfonate [extracellular space] + H2O [cytosol] => ADP [cytosol] + butanesulfonate [cytosol] + H+ [cytosol] + phosphate [cytosol] | several | - | HMPREF1087_RS18660 and HMPREF1087_RS04865 and HMPREF1087_RS04870 | -
Glucuronate transport in via proton symport Benzoic Acid Glucuronide | Benzoic Acid Glucuronide [extracellular space] + H+ [extracellular space] => Benzoic Acid Glucuronide [cytosol] + H+ [cytosol] | several | - | - | -
beta-glucuronidase reaction product export Benzoate | benzoate [cytosol] => benzoate [extracellular space] | several | - | - | -